One subsystem of 2775506928_genes (wtscott31/megasphaera-mjr8396c-gem), a genome-scale metabolic model of Megasphaera sp. MJR8396C: 3 reactions and 4 genes.

1. (S)-malate:NAD+ oxidoreductase, EC 1.1.1.37
   NAD + L-Malate <-> H+ + NADH + Oxaloacetate  (cytosol)

2. (S)-2-Methyl-3-oxopropanoyl-CoA:pyruvate carboxyltransferase, EC 2.1.3.1
   Pyruvate + D-methylmalonyl-CoA <-> Oxaloacetate + Propionyl-CoA  (cytosol)
   Genes: 2776381754 or 2776382307 or 2776383247

3. (S)-malate hydro-lyase (fumarate-forming), EC 4.2.1.2
   L-Malate <-> H2O + Fumarate  (cytosol)
   Genes: 2776383191

Subsystem: pyruvate fermentation to propanoate I